Faecalibacterium_SEED_model (itsamit/Type-2-diabetes): Cysteine and methionine metabolism
Organism: an organism or community that the file does not name
15 reactions and 15 genes.
The model file names no subsystems; reactions are grouped by the subsystem or pathway that their identifiers have in BiGG, VMH, KEGG or MetaCyc, so a group may be only a fragment of its pathway.

1. acetyl CoA L serine O acetyltransferase (rxn00423_c0), EC 2.3.1.30
   Acetyl-CoA + L-Serine → CoA + O-Acetyl-L-serine  (cytosol_0)
   Genes: fig|6666666.1102738.peg.2821

2. O3 acetyl L serine hydrogen sulfide 2 amino 2 carboxyethyltransferase (rxn00649_c0), EC 2.5.1.47, 2.5.1.65
   H2S + O-Acetyl-L-serine → Acetate + L-Cysteine  (cytosol_0)
   Genes: fig|6666666.1102738.peg.1685 or fig|6666666.1102738.peg.2656 or fig|6666666.1102738.peg.2773

3. S-Adenosyl-L-homocysteine homocysteinylribohydrolase (rxn00143_c0), EC 3.2.2.9
   H2O + S-Adenosyl-homocysteine ⇌ Adenine + S-Ribosylhomocysteine  (cytosol_0)
   Genes: (fig|6666666.1102738.peg.2574) and (fig|6666666.1102738.peg.2574)

4. Methylthioadenosine methylthioribohydrolase (rxn01021_c0), EC 3.2.2.16, 3.2.2.9
   H2O + 5-Methylthioadenosine ⇌ Adenine + 5-Methylthio-D-ribose  (cytosol_0)
   Genes: (fig|6666666.1102738.peg.2574) and (fig|6666666.1102738.peg.2574)

5. Acetyl-CoA:L-homoserine O-acetyltransferase (rxn01303_c0), EC 2.3.1.31
   Acetyl-CoA + L-Homoserine → CoA + O-Acetyl-L-homoserine  (cytosol_0)
   Genes: fig|6666666.1102738.peg.38

6. O acetyl L homoserine acetate lyase L homocysteine forming (rxn06078_c0)
   H2S2O3 + O-Acetyl-L-homoserine + trdrd → Acetate + H+ + Sulfite + Homocysteine + trdox  (cytosol_0)
   Genes: fig|6666666.1102738.peg.2735 or fig|6666666.1102738.peg.2753

7. 5-Methyltetrahydrofolate:L-homocysteine S-methyltransferase (rxn00693_c0), EC 2.1.1.13
   Homocysteine + 5-Methyltetrahydrofolate ⇌ L-Methionine + Tetrahydrofolate  (cytosol_0)
   Genes: fig|6666666.1102738.peg.2987 or fig|6666666.1102738.peg.2986

8. ATP L methionine S adenosyltransferase (rxn00126_c0), EC 2.5.1.6
   H2O + ATP + L-Methionine → Phosphate + PPi + S-Adenosyl-L-methionine + H+  (cytosol_0)
   Genes: fig|6666666.1102738.peg.626

9. S adenosyl L methionine carboxy lyase 5 deoxy 5 adenosyl3 aminopropylmethylsulfonium forming (rxn00127_c0), EC 4.1.1.50
   H+ + S-Adenosyl-L-methionine → S-Adenosylmethioninamine + CO2  (cytosol_0)
   Genes: unknown gene

10. S-Adenosylmethioninamine:putrescine 3-aminopropyltransferase (rxn01406_c0), EC 2.5.1.16
   Putrescine + S-Adenosylmethioninamine → H+ + 5-Methylthioadenosine + Spermidine  (cytosol_0)
   Genes: fig|6666666.1102738.peg.1393

11. S-Adenosyl-L-homocysteine hydrolase (rxn00141_c0), EC 3.3.1.1
   H2O + S-Adenosyl-homocysteine ⇌ Homocysteine + Adenosine  (cytosol_0)
   Genes: fig|6666666.1102738.peg.2644

12. O acetyl L homoserine hydrogen sulfide S 3 amino 3 carboxypropyltransferase (rxn00952_c0), EC 2.5.1.49, 4.2.99.10
   H2S + O-Acetyl-L-homoserine → Acetate + Homocysteine  (cytosol_0)
   Genes: fig|6666666.1102738.peg.2735 or fig|6666666.1102738.peg.2753

13. 3-Mercaptolactate:NAD+ oxidoreductase (rxn02228_c0), EC 1.1.1.27
   NAD + 3-Mercaptolactate ⇌ NADH + H+ + Mercaptopyruvate  (cytosol_0)
   Genes: fig|6666666.1102738.peg.2626

14. Succinyl-CoA:L-homoserine O-succinyltransferase (rxn01304_c0), EC 2.3.1.46
   Succinyl-CoA + L-Homoserine → CoA + O-Succinyl-L-homoserine  (cytosol_0)
   Genes: fig|6666666.1102738.peg.2734

15. O4 succinyl L homoserine hydrogen sulfide S 3 amino 3 carboxypropyltransferase (rxn05957_c0), EC 2.5.1.-, 2.5.1.48
   H2S + O-Succinyl-L-homoserine → Succinate + Homocysteine  (cytosol_0)
   Genes: fig|6666666.1102738.peg.2753 or fig|6666666.1102738.peg.2735